KBase model GCF_000023825.1: Fatty acid biosynthesis
Organism: Pedobacter heparinus DSM 2366
36 reactions and 27 genes.
The model file names no subsystems; reactions are grouped by the subsystem or pathway that their identifiers have in BiGG, VMH, KEGG or MetaCyc, so a group may be only a fragment of its pathway.

1. Butyryl-[acyl-carrier protein]:malonyl-CoA C-acyltransferase(decarboxylating, oxoacyl- and enoyl-reducing and thioester-hydrolysing), EC 1.3.1.10
   NADPH + 2 H+ + But-2-enoyl-[acyl-carrier protein] -> NADP + Butyryl-ACP  (cytosol)
   Genes: PHEP_RS10555

2. butyryl-[acyl-carrier protein]:malonyl-[acyl-carrier-protein] C-acyltransferase (decarboxylating), EC 2.3.1.179, 2.3.1.180, 2.3.1.41
   Butyryl-ACP + Malonyl-acyl-carrierprotein- -> CO2 + 3-Oxohexanoyl-[acp] + ACP  (cytosol)
   Genes: (PHEP_RS12400 and PHEP_RS01110 and PHEP_RS00140 and PHEP_RS08060 and PHEP_RS20910 and PHEP_RS19040) or PHEP_RS08210

3. (3R)-3-Hydroxyhexanoyl-[acyl-carrier-protein]:NADP+ oxidoreductase, EC 1.1.1.100, 2.3.1.85, 2.3.1.86
   NADP + D-3-Hydroxyhexanoyl-[acp] <-> NADPH + 3-Oxohexanoyl-[acp]  (cytosol)
   Genes: PHEP_RS17790 and PHEP_RS03475 and PHEP_RS11465 and PHEP_RS20195 and PHEP_RS15570 and PHEP_RS12880 and PHEP_RS11460 and PHEP_RS16290 and PHEP_RS06695

4. [Acyl-carrier-protein] acetyltransferase
   CoA + H+ + hexadecanoyl-acp <-> Palmitoyl-CoA + ACP  (cytosol)
   Genes: PHEP_RS20685

5. Malonyl-CoA:[acyl-carrier-protein] S-malonyltransferase, EC 2.3.1.39, 2.3.1.85, 2.3.1.86
   H+ + Malonyl-CoA + ACP <-> CoA + Malonyl-acyl-carrierprotein-  (cytosol)
   Genes: PHEP_RS20685

6. hexanoyl-[acyl-carrier protein]:malonyl-[acyl-carrier-protein] C-acyltransferase (decarboxylating), EC 2.3.1.179, 2.3.1.180, 2.3.1.41
   H+ + Hexanoyl-ACP + Malonyl-acyl-carrierprotein- -> CO2 + 3-oxooctanoyl-acp + ACP  (cytosol)
   Genes: (PHEP_RS12400 and PHEP_RS01110 and PHEP_RS00140 and PHEP_RS08060 and PHEP_RS20910 and PHEP_RS19040) or PHEP_RS08210

7. (3R)-3-Hydroxyoctanoyl-[acyl-carrier-protein]:NADP+ oxidoreductase, EC 1.1.1.100, 2.3.1.85, 2.3.1.86
   NADP + (R)-3-Hydroxyoctanoyl-[acyl-carrier protein] <-> NADPH + H+ + 3-oxooctanoyl-acp  (cytosol)
   Genes: PHEP_RS17790 and PHEP_RS03475 and PHEP_RS11465 and PHEP_RS20195 and PHEP_RS15570 and PHEP_RS12880 and PHEP_RS11460 and PHEP_RS16290 and PHEP_RS06695

8. acetyl-CoA:[acyl-carrier-protein] S-acetyltransferase, EC 2.3.1.179, 2.3.1.180, 2.3.1.38
   Acetyl-CoA + ACP <-> CoA + Acetyl-ACP  (cytosol)
   Genes: PHEP_RS12400 and PHEP_RS01110 and PHEP_RS00140 and PHEP_RS08060 and PHEP_RS20910 and PHEP_RS19040

9. Acyl-[acyl-carrier-protein]:malonyl-[acyl-carrier-protein] C-acyltransferase (decarboxylating), EC 2.3.1.179, 2.3.1.180, 2.3.1.41
   Malonyl-acyl-carrierprotein- + Acetyl-ACP -> CO2 + Acetoacetyl-ACP + ACP  (cytosol)
   Genes: (PHEP_RS12400 and PHEP_RS01110 and PHEP_RS00140 and PHEP_RS08060 and PHEP_RS20910 and PHEP_RS19040) or PHEP_RS08210

10. (3R)-3-Hydroxybutanoyl-[acyl-carrier protein]:NADP+ oxidoreductase, EC 1.1.1.100, 2.3.1.85, 2.3.1.86
   NADP + (R)-3-Hydroxybutanoyl-[acyl-carrier protein] <-> NADPH + Acetoacetyl-ACP  (cytosol)
   Genes: PHEP_RS17790 and PHEP_RS03475 and PHEP_RS11465 and PHEP_RS20195 and PHEP_RS15570 and PHEP_RS12880 and PHEP_RS11460 and PHEP_RS16290 and PHEP_RS06695

11. Decanoyl-[acyl-carrier protein]:malonyl-[acyl-carrier-protein] C-acyltransferase (decarboxylating), EC 2.3.1.179, 2.3.1.180, 2.3.1.41
   Decanoyl-ACP + Malonyl-acyl-carrierprotein- -> CO2 + 3-oxododecanoyl-acp + ACP  (cytosol)
   Genes: (PHEP_RS12400 and PHEP_RS01110 and PHEP_RS00140 and PHEP_RS08060 and PHEP_RS20910 and PHEP_RS19040) or PHEP_RS08210

12. (3R)-3-Hydroxydodecanoyl-[acyl-carrier-protein]:NADP+ oxidoreductase, EC 1.1.1.100, 2.3.1.85, 2.3.1.86
   NADP + D-3-Hydroxydodecanoyl-[acp] <-> NADPH + 3-oxododecanoyl-acp  (cytosol)
   Genes: PHEP_RS17790 and PHEP_RS03475 and PHEP_RS11465 and PHEP_RS20195 and PHEP_RS15570 and PHEP_RS12880 and PHEP_RS11460 and PHEP_RS16290 and PHEP_RS06695

13. dodecanoyl-[acyl-carrier-protein]:malonyl-[acyl-carrier-protein] C-acyltransferase (decarboxylating), EC 2.3.1.179, 2.3.1.180, 2.3.1.41
   Dodecanoyl-ACP + Malonyl-acyl-carrierprotein- -> CO2 + 3-oxotetradecanoyl-acp + ACP  (cytosol)
   Genes: (PHEP_RS12400 and PHEP_RS01110 and PHEP_RS00140 and PHEP_RS08060 and PHEP_RS20910 and PHEP_RS19040) or PHEP_RS08210

14. (3R)-3-Hydroxytetradecanoyl-[acyl-carrier-protein]:NADP+ oxidoreductase, EC 1.1.1.100, 2.3.1.85, 2.3.1.86
   NADP + HMA <-> NADPH + 3-oxotetradecanoyl-acp  (cytosol)
   Genes: PHEP_RS17790 and PHEP_RS03475 and PHEP_RS11465 and PHEP_RS20195 and PHEP_RS15570 and PHEP_RS12880 and PHEP_RS11460 and PHEP_RS16290 and PHEP_RS06695

15. Tetradecanoyl-[acyl-carrier protein]:malonyl-[acyl-carrier-protein] C-acyltransferase (decarboxylating), EC 2.3.1.179, 2.3.1.180, 2.3.1.41
   Myristoyl-ACP + Malonyl-acyl-carrierprotein- -> CO2 + 3-oxohexadecanoyl-acp + ACP  (cytosol)
   Genes: (PHEP_RS12400 and PHEP_RS01110 and PHEP_RS00140 and PHEP_RS08060 and PHEP_RS20910 and PHEP_RS19040) or PHEP_RS08210

16. (3R)-3-Hydroxypalmitoyl-[acyl-carrier-protein]:NADP+ oxidoreductase, EC 1.1.1.100, 2.3.1.85, 2.3.1.86
   NADP + R-3-hydroxypalmitoyl-acyl-carrierprotein- <-> NADPH + 3-oxohexadecanoyl-acp  (cytosol)
   Genes: PHEP_RS17790 and PHEP_RS03475 and PHEP_RS11465 and PHEP_RS20195 and PHEP_RS15570 and PHEP_RS12880 and PHEP_RS11460 and PHEP_RS16290 and PHEP_RS06695

17. Octanoyl-[acyl-carrier protein]:malonyl-[acyl-carrier-protein] C-acyltransferase (decarboxylating), EC 2.3.1.179, 2.3.1.180, 2.3.1.41
   Octanoyl-ACP + Malonyl-acyl-carrierprotein- -> CO2 + 3-oxodecanoyl-acp + ACP  (cytosol)
   Genes: (PHEP_RS12400 and PHEP_RS01110 and PHEP_RS00140 and PHEP_RS08060 and PHEP_RS20910 and PHEP_RS19040) or PHEP_RS08210

18. (3R)-3-Hydroxydecanoyl-[acyl-carrier-protein]:NADP+ oxidoreductase, EC 1.1.1.100, 2.3.1.85, 2.3.1.86
   NADP + (R)-3-Hydroxydecanoyl-[acyl-carrier protein] <-> NADPH + H+ + 3-oxodecanoyl-acp  (cytosol)
   Genes: PHEP_RS17790 and PHEP_RS03475 and PHEP_RS11465 and PHEP_RS20195 and PHEP_RS15570 and PHEP_RS12880 and PHEP_RS11460 and PHEP_RS16290 and PHEP_RS06695

19. biotin-carboxyl-carrier-protein:carbon-dioxide ligase (ADP-forming), EC 6.3.4.14
   ATP + H2CO3 + Holo-[carboxylase] <-> ADP + Phosphate + H+ + Carboxybiotin-carboxyl-carrier protein  (cytosol)
   Genes: PHEP_RS19045 and PHEP_RS19050

20. Dodecanoyl-[acyl-carrier protein]:malonyl-CoA C-acyltransferase(decarboxylating, oxoacyl- and enoyl-reducing), EC 1.3.1.9, 2.3.1.86
   NADH + 2 H+ + (2E)-Dodecenoyl-[acp] -> NAD + Dodecanoyl-ACP  (cytosol)
   Genes: PHEP_RS05670

21. Tetradecanoyl-[acyl-carrier protein]:malonyl-CoA C-acyltransferase(decarboxylating, oxoacyl- and enoyl-reducing and thioester-hydrolysing), EC 1.3.1.10, 2.3.1.85
   NADPH + 2 H+ + (2E)-Tetradecenoyl-[acp] -> NADP + Myristoyl-ACP  (cytosol)
   Genes: PHEP_RS10555

22. Decanoyl-[acyl-carrier protein]:malonyl-CoA C-acyltransferase(decarboxylating, oxoacyl- and enoyl-reducing), EC 1.3.1.9, 2.3.1.86
   NADH + 2 H+ + (2E)-Decenoyl-[acp] -> NAD + Decanoyl-ACP  (cytosol)
   Genes: PHEP_RS05670

23. Decanoyl-[acyl-carrier protein]:malonyl-CoA C-acyltransferase(decarboxylating, oxoacyl- and enoyl-reducing and thioester-hydrolysing), EC 1.3.1.10, 2.3.1.85
   NADPH + 2 H+ + (2E)-Decenoyl-[acp] -> NADP + Decanoyl-ACP  (cytosol)
   Genes: PHEP_RS10555

24. Butyryl-[acyl-carrier protein]:malonyl-CoA C-acyltransferase(decarboxylating, oxoacyl- and enoyl-reducing), EC 1.3.1.9, 2.3.1.86
   NADH + 2 H+ + But-2-enoyl-[acyl-carrier protein] -> NAD + Butyryl-ACP  (cytosol)
   Genes: PHEP_RS05670

25. rxn07579, EC 1.3.1.-, 1.3.1.9
   NADH + H+ + (2E)-Octadecenoyl-[acp] <-> NAD + Stearoyl-[acyl-carrier protein]  (cytosol)
   Genes: PHEP_RS05670

26. fatty-acid--CoA ligase (hexadecenoate), peroxisomal
   ATP + CoA + hexadecenoate -> PPi + AMP + Hexadecenoyl-CoA  (cytosol)
   Genes: PHEP_RS18615 and PHEP_RS10085 and PHEP_RS14825 and PHEP_RS07805 and PHEP_RS11635

27. Hexanoyl-[acyl-carrier protein]:oxoacyl- and enoyl-reducing and thioester-hydrolysing), EC 1.3.1.10, 1.3.1.39, 2.3.1.85
   NADPH + H+ + (2E)-Hexenoyl-[acp] -> NADP + Hexanoyl-ACP  (cytosol)
   Genes: PHEP_RS10555

28. Octanoyl-[acyl-carrier protein]:malonyl-CoA C-acyltransferase(decarboxylating, oxoacyl- and enoyl-reducing), EC 1.3.1.9, 2.3.1.86
   NADH + H+ + (2E)-Octenoyl-[acp] -> NAD + Octanoyl-ACP  (cytosol)
   Genes: PHEP_RS05670

29. Palmitate:CoA ligase (AMP-forming), EC 6.2.1.3
   ATP + CoA + Palmitate -> PPi + AMP + H+ + Palmitoyl-CoA  (cytosol)
   Genes: PHEP_RS18615 and PHEP_RS10085 and PHEP_RS14825 and PHEP_RS07805 and PHEP_RS11635

30. Hexadecanoyl-[acyl-carrier protein:malonyl-CoA C-acyltransferase(decarboxylating, oxoacyl- and enoyl-reducing and thioester-hydrolysing), EC 1.3.1.10, 2.3.1.85
   NADPH + H+ + (2E)-Hexadecenoyl-[acp] -> NADP + hexadecanoyl-acp  (cytosol)
   Genes: PHEP_RS10555

31. Acetyl-CoA:carbon-dioxide ligase (ADP-forming), EC 6.4.1.2
   ATP + Acetyl-CoA + H2CO3 <-> ADP + Phosphate + H+ + Malonyl-CoA  (cytosol)
   Genes: PHEP_RS20260

32. Dodecanoyl-[acyl-carrier protein]: malonyl-CoA C-acyltransferase(decarboxylating, oxoacyl- and enoyl-reducing and thioester-hydrolysing), EC 1.3.1.10, 1.3.1.39, 2.3.1.85
   NADPH + 2 H+ + (2E)-Dodecenoyl-[acp] -> NADP + Dodecanoyl-ACP  (cytosol)
   Genes: PHEP_RS10555

33. Hexadecanoyl-[acyl-carrier protein]:malonyl-CoA C-acyltransferase(decarboxylating, oxoacyl- and enoyl-reducing), EC 1.3.1.9, 2.3.1.86
   NADH + H+ + (2E)-Hexadecenoyl-[acp] -> NAD + hexadecanoyl-acp  (cytosol)
   Genes: PHEP_RS05670

34. Tetradecanoyl-[acyl-carrier protein]:malonyl-CoA C-acyltransferase(decarboxylating, oxoacyl- and enoyl-reducing), EC 1.3.1.9, 2.3.1.86
   NADH + 2 H+ + (2E)-Tetradecenoyl-[acp] -> NAD + Myristoyl-ACP  (cytosol)
   Genes: PHEP_RS05670

35. Octanoyl-[acyl-carrier protein]:malonyl-CoA C-acyltransferase(decarboxylating, oxoacyl- and enoyl-reducing and thioester-hydrolysing), EC 1.3.1.10, 1.3.1.39, 2.3.1.85
   NADPH + H+ + (2E)-Octenoyl-[acp] -> NADP + Octanoyl-ACP  (cytosol)
   Genes: PHEP_RS10555

36. Hexanoyl-[acyl-carrier protein]:malonyl-CoA C-acyltransferase(decarboxylating, oxoacyl- and enoyl-reducing), EC 1.3.1.9, 2.3.1.86
   NADH + H+ + (2E)-Hexenoyl-[acp] -> NAD + Hexanoyl-ACP  (cytosol)
   Genes: PHEP_RS05670

Genes: PHEP_RS10555, PHEP_RS12400, PHEP_RS01110, PHEP_RS00140, PHEP_RS08060, PHEP_RS20910, PHEP_RS19040, PHEP_RS08210, PHEP_RS19045, PHEP_RS19050, PHEP_RS05670, PHEP_RS20685, PHEP_RS17790, PHEP_RS03475, PHEP_RS11465, PHEP_RS20195, PHEP_RS15570, PHEP_RS12880, PHEP_RS11460, PHEP_RS16290, PHEP_RS06695, PHEP_RS18615, PHEP_RS10085, PHEP_RS14825, PHEP_RS07805, PHEP_RS11635, PHEP_RS20260